Cardiolipin Biosynthesis CL(i-12:0/a-13:0/a-21:0/i-13:0)[rac] (SMP0408274)

Organism: Mus musculus
Category: Metabolite Pathway / Metabolic

Summary:
Cardiolipin (CL) is an important component of the inner mitochondrial membrane where it constitutes about 20% of the total lipid composition. It is essential for the optimal function of numerous enzymes that are involved in mitochondrial energy metabolism (Wikipedia). Cardiolipin biosynthesis occurs mainly in the mitochondria, but there also exists an alternative synthesis route for CDP-diacylglycerol that takes place in the endoplasmic reticulum. This second route may supplement this pathway. All membrane-localized enzymes are coloured dark green in the image. First, dihydroxyacetone phosphate (or glycerone phosphate) from glycolysis is used by the cytosolic enzyme glycerol-3-phosphate dehydrogenase [NAD(+)] to synthesize sn-glycerol 3-phosphate. Second, the mitochondrial outer membrane enzyme glycerol-3-phosphate acyltransferase esterifies an acyl-group to the sn-1 position of sn-glycerol 3-phosphate to form 1-acyl-sn-glycerol 3-phosphate (lysophosphatidic acid or LPA). Third, the enzyme 1-acyl-sn-glycerol-3-phosphate acyltransferase converts LPA into phosphatidic acid (PA or 1,2-diacyl-sn-glycerol 3-phosphate) by esterifying an acyl-group to the sn-2 position of the glycerol backbone. PA is then transferred to the inner mitochondrial membrane to continue cardiolipin synthesis. Fourth, magnesium-dependent phosphatidate cytidylyltransferase catalyzes the conversion of PA into CDP-diacylglycerol. Fifth, CDP-diacylglycerol--glycerol-3-phosphate 3-phosphatidyltransferase synthesizes phosphatidylglycerophosphate (PGP). Sixth, phosphatidylglycerophosphatase and protein-tyrosine phosphatase dephosphorylates PGP to form phosphatidylglycerol (PG). Last, cardiolipin synthase catalyzes the synthesis of cardiolipin by transferring a phosphatidyl group from a second CDP-diacylglycerol to PG. It requires a divalent metal cation cofactor.

Reactions among these elements:
1. Dihydroxyacetone phosphate + NADH => Glycerol 3-phosphate + NAD; catalysed by Glycerol-3-phosphate dehydrogenase [NAD(+)], cytoplasmic (Gpd1)
2. Isododecanoyl-CoA + Glycerol 3-phosphate => Coenzyme A + LysoPA(i-12:0/0:0); catalysed by Glycerol-3-phosphate acyltransferase
3. LysoPA(i-12:0/0:0) + Anteisotridecanoyl-CoA => PA(i-12:0/a-13:0) + Coenzyme A; catalysed by 1-Acyl-sn-glycerol-3-phosphate acyltransferase epsilon
4. Cytidine triphosphate + PA(i-12:0/a-13:0) => Pyrophosphate + CDP-DG(i-12:0/a-13:0); catalysed by Phosphatidate cytidylyltransferase 2
5. CDP-DG(i-12:0/a-13:0) + Glycerol 3-phosphate => PGP(i-12:0/a-13:0) + Cytidine monophosphate; catalysed by CDP-diacylglycerol--glycerol-3-phosphate 3-phosphatidyltransferase, mitochondrial

Proteins:
Glycerol-3-phosphate dehydrogenase [NAD(+)], cytoplasmic (Gpd1, P13707); Glycerol-3-phosphate dehydrogenase [NAD(+)], cytoplasmic (Gpd1, Q5DTS5); 1-Acyl-sn-glycerol-3-phosphate acyltransferase epsilon (Agpat5, Q9D1E8); 1-acyl-sn-glycerol-3-phosphate acyltransferase epsilon (Agpat5, Q8CGN6); Phosphatidate cytidylyltransferase 2 (Cds2, Q99L43); Phosphatidate cytidylyltransferase 2 (Cds2, Q6NSU1); CDP-diacylglycerol--glycerol-3-phosphate 3-phosphatidyltransferase, mitochondrial (Pgs1, Q8BHF7); CDP-diacylglycerol--glycerol-3-phosphate 3-phosphatidyltransferase, mitochondrial (Pgs1, Q8R4R7); Phosphatidylglycerophosphatase and protein-tyrosine phosphatase 1 (Ptpmt1, Q66GT5); Phosphatidylglycerophosphatase and protein-tyrosine phosphatase 1 (Ptpmt1, Q9D622); Glycerol-3-phosphate acyltransferase; Cardiolipin synthase

Genes in the diagram:
Gpam, Crls1

Metabolites:
Anteisotridecanoyl-CoA; CDP-DG(a-21:0/i-13:0); CDP-DG(i-12:0/a-13:0); Coenzyme A; Cytidine monophosphate; Cytidine triphosphate; Dihydroxyacetone phosphate; Glycerol 3-phosphate; Hydrogen Ion; Isododecanoyl-CoA; LysoPA(i-12:0/0:0); NAD; NADH; PA(i-12:0/a-13:0); PG(16:0/16:0); PGP(i-12:0/a-13:0); Phosphate; Pyrophosphate; Water

References:
PMID 3027100, PMID 3755721, PMID 3015943, PMID 1721057, PMID 16682971, PMID 16141072